Lactobacillus kalixensis DSM 16043 (Tjmoutinho/Lactobacillus): Drug metabolism - cytochrome P450
Organism: Lactobacillus kalixensis DSM 16043
3 reactions and 2 genes.
The model file names no subsystems; reactions are grouped by the subsystem or pathway that their identifiers have in BiGG, VMH, KEGG or MetaCyc, so a group may be only a fragment of its pathway.

1. 4-hydroxy-5-phenyltetrahydro-1,3-oxazin-2-one:NAD+ oxidoreductase, EC 1.1.1.1
   NAD + 4-Hydroxy-5-phenyltetrahydro-1,3-oxazin-2-one ⇌ NADH + H+ + 5-Phenyl-1,3-oxazinane-2,4-dione  (cytosol)
   Genes: 1423763_._3_._peg_._1140 or 1423763_._3_._peg_._1485

2. alcophosphamide:NAD+ oxidoreductase, EC 1.1.1.1
   NADH + H+ + Aldophosphamide ⇌ NAD + Alcophosphamide  (cytosol)
   Genes: 1423763_._3_._peg_._1140 or 1423763_._3_._peg_._1485

3. 2-phenyl-1,3-propanediol monocarbamate:NAD+ oxidoreductase, EC 1.1.1.1
   NAD + 2-Phenyl-1,3-propanediol monocarbamate ⇌ NADH + H+ + 3-Carbamoyl-2-phenylpropionaldehyde  (cytosol)
   Genes: 1423763_._3_._peg_._1140 or 1423763_._3_._peg_._1485